putrescine degradation IV in an organism or community that the file does not name
Subsystem of C_beijerinckii_791 (DriesClose/Validation-PaRMMoSaHN), a genome-scale metabolic model of an organism or community that the file does not name. It holds 3 reactions and 5 genes.

- 2 H+ + NADH + beta-Alanine <-> H2O + NAD + 3-Aminopropanal in the cytosol. 3-aminopropanal:NAD+ oxidoreductase (EC 1.2.1.5), encoded by HFBJIN_04055 or HFBJIN_10130 or HFBJIN_11770 or HFBJIN_13430 or HFBJIN_25270. KEGG R00904; MetaNetX MNXR95748.
- H2O + NAD + 4-Aminobutanal -> 2 H+ + NADH + GABA in the cytosol. 4-aminobutanal:NAD+ 1-oxidoreductase (EC 1.2.1.19, 1.5.1.35), encoded by HFBJIN_04055 or HFBJIN_10130 or HFBJIN_11770 or HFBJIN_13430 or HFBJIN_25270. KEGG R02549; MetaNetX MNXR95191.
- 2 H2O + NAD + 1-Pyrroline -> 2 H+ + NADH + GABA in the cytosol. 1-pyrroline dehydrogenase (EC 1.2.1.19, 1.5.1.35), encoded by HFBJIN_04055 or HFBJIN_11770 or HFBJIN_13430 or HFBJIN_25270. MetaNetX MNXR114986.